2702.436 (emmamglass/bacterialvaginosis_interactions): Sphingolipid metabolism
Organism: Gardnerella vaginalis
6 reactions and 4 genes.
The model file names no subsystems; reactions are grouped by the subsystem or pathway that their identifiers have in BiGG, VMH, KEGG or MetaCyc, so a group may be only a fragment of its pathway.
Identifiers like vir:X953_15095 are KEGG genes, often of other species, which seem to stand in for this genome's matching genes.

1. Sulfatide sulfohydrolase (rxn06798_c), EC 3.1.6.1, 3.1.6.8
   Sulfatide + H2O <=> Cerebroside + Sulfate + H+  (cytosol)
   Genes: vir:X953_15095

2. Acylneuraminyl hydrolase (rxn15443_c), EC 3.2.1.18
   5-acetamido-3,5-dideoxy-D-glycero-beta-D-galacto-non-2-ulopyranosonate + Cerebroside <=> GM4 + H2O  (cytosol)
   Genes: gvh:HMPREF9231_0063 or bbp:BBPR_1794

3. R06099 (rxn15402_c), EC 3.2.1.23
   LacCer + H2O <=> alpha-D-Galactose + Glucocerebroside  (cytosol)
   Genes: lrs:PX52LOC_03356

4. Palmitoyl-CoA:L-serine C-palmitoyltransferase (decarboxylating) (rxn00948_c), EC 2.3.1.50
   L-Serine + H+ + Palmitoyl-CoA <=> 3-Dehydrosphinganine + CoA + CO2  (cytosol)

5. Sphinganine:NADP+ 3-oxidoreductase (rxn02134_c), EC 1.1.1.102
   NADP + Sphinganine <=> NADPH + H+ + 3-Dehydrosphinganine  (cytosol)

6. ATP:sphinganine 1-phosphotransferase (rxn02133_c), EC 2.7.1.91
   Sphinganine + ATP <=> Sphinganine 1-phosphate + ADP + H+  (cytosol)